Oxidoreduction of electron transfer metabolites in an organism or community that the file does not name
Subsystem of JX_bin_31_pep (JianfengLiu1/Biohydrogen_GEMs_iMeta), a genome-scale metabolic model of an organism or community that the file does not name. It holds 3 reactions and 9 genes.
The model file names no subsystems; reactions are grouped by the subsystem or pathway that their identifiers have in BiGG, VMH, KEGG or MetaCyc, so a group may be only a fragment of its pathway.

1. CO2FO
   Carbon monoxide + Oxidized ferredoxin + H2O -> CO2 + Reduced ferredoxin + 2 H+  (cytosol)
   Genes: JX_bin_31_GM001478 or JX_bin_31_GM001481 or JX_bin_31_GM001482 or JX_bin_31_GM001483 or JX_bin_31_GM001485

2. FNRR3
   Oxidized ferredoxin + Hydrogen -> Reduced ferredoxin + 2 H+  (cytosol)
   Genes: JX_bin_31_GM001614

3. NADH dehydrogenase (ubiquinone-8 & 3.5 protons) (NADH6), EC 1.6.5.3
   4.5 H+ [cytosol] + NADH [cytosol] + Ubiquinone-8 [cytosol] -> 3.5 H+ [extracellular space] + NAD+ [cytosol] + Ubiquinol-8 [cytosol]
   Genes: JX_bin_31_GM001060 and JX_bin_31_GM001061 and JX_bin_31_GM001064
   MetaNetX MNXR101873

Genes: JX_bin_31_GM001478, JX_bin_31_GM001481, JX_bin_31_GM001482, JX_bin_31_GM001483, JX_bin_31_GM001485, JX_bin_31_GM001614, JX_bin_31_GM001060, JX_bin_31_GM001061, JX_bin_31_GM001064